Lipopolysaccharide biosynthesis in Bifidobacterium breve
Subsystem of Bifidobacterium_breve (ChildrenGutMicrobialGEMs), a genome-scale metabolic model of Bifidobacterium breve. It holds 18 reactions.

1. 2-Dehydro-3-deoxy-D-octonate-8-phosphate (rxn02331), EC 2.5.1.55
   H2O + Phosphoenolpyruvate + D-Arabinose5-phosphate -> H+ + Phosphate + 3-Deoxy-D-manno-octulosonate8-phosphate  (cyrosol)
   Genes: unknown gene

2. 3-Deoxy-D-manno-octulosonate-8-phosphate 8-phosphohydrolase (rxn02404), EC 3.1.3.45
   H2O + 3-Deoxy-D-manno-octulosonate8-phosphate -> H+ + Phosphate + KDO  (cyrosol)
   Genes: unknown gene

3. CTP:3-deoxy-D-manno-octulosonate cytidylyltransferase (rxn02405), EC 2.7.7.38
   CTP + KDO -> PPi + CMP-KDO  (cyrosol)
   Genes: unknown gene

4. 3-deoxy-D-manno-octulosonic acid transferase (rxn03439), EC 2.-.-.-
   CMP-KDO + KDO-lipid IV(A) -> CMP + kdo2-lipid iva  (cyrosol)
   Genes: unknown gene

5. Endotoxin Synthesis (lauroyl transferase) (rxn06865), EC 2.3.1.-
   Dodecanoyl-ACP + kdo2-lipid iva -> ACP + Lauroyl-KDO2-lipid IV(A)  (cyrosol)
   Genes: unknown gene

6. Endotoxin Synthesis (myristoyl transferase) (rxn06848), EC 2.3.1.-
   Myristoyl-ACP + Lauroyl-KDO2-lipid IV(A) -> ACP + kdo2-lipid a  (cyrosol)
   Genes: unknown gene

7. 3-deoxy-D-manno-octulosonic acid transferase (rxn03182), EC 2.-.-.-
   CMP-KDO + Lipid IV(A) -> CMP + KDO-lipid IV(A)  (cyrosol)
   Genes: unknown gene

8. sedoheptulose 7-phosphate isomerase (rxn03917), EC 5.-.-.-
   Sedoheptulose7-phosphate -> D-Glycero-D-manno-heptose7-phosphate  (cyrosol)
   Genes: unknown gene

9. D-glycero-D-manno-heptose 7-phosphate kinase (rxn03918), EC 2.7.-.-
   ATP + D-Glycero-D-manno-heptose7-phosphate -> ADP + D-Glycero-D-manno-heptose1-7-bisphosphate  (cyrosol)
   Genes: unknown gene

10. D-glycero-D-manno-heptose 1,7-bisphosphate phosphatase (rxn03919), EC 3.1.-.-
   H2O + D-Glycero-D-manno-heptose1-7-bisphosphate -> H+ + Phosphate + D-Glycero-D-manno-heptose1-phosphate  (cyrosol)
   Genes: unknown gene

11. D-glycero-D-manno-hepose 1-phosphate adenyltransferase (rxn03916), EC 2.7.-.-
   ATP + D-Glycero-D-manno-heptose1-phosphate -> PPi + ADP-D-glycero-D-manno-heptose  (cyrosol)
   Genes: unknown gene

12. ADP-D-glycero-D-manno-heptose 6-epimerase (rxn03511), EC 5.1.3.20
   ADP-D-glycero-D-manno-heptose -> ADP-L-glycero-D-manno-heptose  (cyrosol)
   Genes: unknown gene

13. 3 Hydroxytetradecanoly acyl carrier protein UDP N acetyl (rxn06729), EC 2.3.1.129
   HMA + UDP-N-acetylglucosamine -> ACP + UDP-3-O-(beta-hydroxymyristoyl)-N-acetylglucosamine  (cyrosol)
   Genes: unknown gene

14. UDP-3-O-acetylglucosamine deacetylase (rxn03146), EC 3.5.1.-
   H2O + UDP-3-O-(beta-hydroxymyristoyl)-N-acetylglucosamine -> Acetate + UDP-3-O-(beta-hydroxymyristoyl)-D-glucosamine  (cyrosol)
   Genes: unknown gene

15. UDP-3-O-(3-hydroxymyristoyl)glucosamine acyltransferase (rxn06723), EC 2.3.1.-
   HMA + UDP-3-O-(beta-hydroxymyristoyl)-D-glucosamine -> H+ + ACP + UDP-2,3-bis(3-hydroxytetradecanoyl)glucosamine  (cyrosol)
   Genes: unknown gene

16. UDP-2,3-bis(3-hydroxytetradecanoyl)-beta-D-glucosamine:2,3-bis-(3- (rxn03159), EC 2.4.1.182
   UDP-2,3-bis(3-hydroxytetradecanoyl)glucosamine + Lipid X -> UDP + Lipid A disaccharide  (cyrosol)
   Genes: unknown gene

17. ATP:2,3,2',3'-tetrakis(3-hydroxytetradecanoyl)-D-glucosaminyl-beta- (rxn03181), EC 2.7.1.130
   ATP + Lipid A disaccharide -> ADP + Lipid IV(A)  (cyrosol)
   Genes: unknown gene

18. UDP-2,3-bis(3-hydroxytetradecanoyl)glucosamine diphosphatase (rxn03130), EC 3.6.1.-
   H2O + UDP-2,3-bis(3-hydroxytetradecanoyl)glucosamine -> UMP + Lipid X  (cyrosol)
   Genes: unknown gene